KBase model GCF_000016405.1: Glyoxylate and dicarboxylate metabolism
Organism: Cereibacter sphaeroides ATCC 17025
13 reactions and 16 genes.
The model file names no subsystems; reactions are grouped by the subsystem or pathway that their identifiers have in BiGG, VMH, KEGG or MetaCyc, so a group may be only a fragment of its pathway.

- NAD + Glycerate <-> NADH + H+ + Tartronate semialdehyde in the cytosol. (R)-Glycerate:NAD+ oxidoreductase (EC 1.1.1.60), encoded by RSPH17025_RS07620.
- NADP + Glycerate <-> NADPH + H+ + Tartronate semialdehyde in the cytosol. (R)-Glycerate:NADP+ oxidoreductase (EC 1.1.1.60), encoded by RSPH17025_RS07620.
- NADP + (R)-3-Hydroxybutanoyl-CoA <-> NADPH + H+ + Acetoacetyl-CoA in the cytosol. (R)-3-Hydroxybutanoyl-CoA:NADP+ oxidoreductase (EC 1.1.1.36), encoded by RSPH17025_RS12580.
- 2 H2O2 -> 2 H2O + O2 in the cytosol. hydrogen-peroxide:hydrogen-peroxide oxidoreductase (EC 1.11.1.21, 1.11.1.6), encoded by RSPH17025_RS16870 and RSPH17025_RS03105 and RSPH17025_RS09700.
- 4-Hydroxy-2-oxoglutarate <-> Pyruvate + Glyoxalate in the cytosol. 4-hydroxy-2-oxoglutarate glyoxylate-lyase (pyruvate-forming) (EC 4.1.3.16, 4.1.3.42), encoded by RSPH17025_RS05975.
- NADP + Glycolate <-> NADPH + Glyoxalate + H+ in the cytosol. Glycolate:NADP+ oxidoreductase (EC 1.1.1.26, 1.1.1.79), encoded by RSPH17025_RS11160.
- NAD + Glycolate <-> NADH + Glyoxalate + H+ in the cytosol. Glycolate:NAD+ oxidoreductase (EC 1.1.1.26, 1.1.1.29, 1.1.99.14), encoded by RSPH17025_RS11160.
- H2O + NAD + Glyoxalate <-> NADH + 2 H+ + Oxalate in the cytosol. aldehyde dehydrogenase (glyoxylate, NAD), encoded by RSPH17025_RS08210 and RSPH17025_RS17080 and RSPH17025_RS14490.
- H2O + 10-Formyltetrahydrofolate -> Formate + H+ + Tetrahydrofolate in the cytosol. 10-Formyltetrahydrofolate amidohydrolase (EC 3.5.1.10), encoded by RSPH17025_RS15190.
- NAD + Formate -> NADH + CO2 in the cytosol. Formate:NAD+ oxidoreductase (EC 1.17.1.9, 1.2.1.2), encoded by RSPH17025_RS15615 or RSPH17025_RS14570.
- H2O + 2-Phosphoglycolate -> Phosphate + Glycolate in the cytosol. 2-Phosphoglycolate phosphohydrolase (EC 3.1.3.18), encoded by RSPH17025_RS13790 and RSPH17025_RS10290.
- O2 + Glycolate -> H2O2 + Glyoxalate in the cytosol. Glycolate:oxygen 2-oxidoreductase (EC 1.1.3.15), encoded by RSPH17025_RS01065.
- H2O + NAD + Glycolaldehyde -> NADH + 2 H+ + Glycolate in the cytosol. glycolaldehyde:NAD+ oxidoreductase (EC 1.2.1.21), no gene assigned.